One subsystem of SRR9205822.asm1 (Gibbons-Lab/2021_microbiome_course_data), a genome-scale metabolic model of an organism or community that the file does not name: 9 reactions and 16 genes.
The model file names no subsystems; reactions are grouped by the subsystem or pathway that their identifiers have in BiGG, VMH, KEGG or MetaCyc, so a group may be only a fragment of its pathway.

reaction | equation | compartment | EC | gene rule | PMID
Glutaminase | L-Glutamine + H2O → L-Glutamate + Ammonium | periplasm | 1.4.1.13, 1.4.7.1, 3.5.1.2, 3.5.1.38, 4.3.3.6, 6.3.4.2, 6.3.5.2, 6.3.5.4, 6.3.5.5 | k141_73_52 or k141_9_261 | -
UDP N acetylglucosamine diphosphorylase | N-Acetyl-D-glucosamine 1-phosphate + H+ + UTP ⇌ Diphosphate + UDP-N-acetyl-D-galactosamine | cytosol | 2.7.7.23 | - | -
Glutamine synthetase | ATP + L-Glutamate + Ammonium → ADP + L-Glutamine + H+ + Phosphate | cytosol | 6.3.1.2 | k141_11_87 | -
Glutaminase | L-Glutamine + H2O → L-Glutamate + Ammonium | cytosol | 1.4.1.13, 1.4.7.1, 3.5.1.2, 3.5.1.38, 4.3.3.6, 6.3.4.2, 6.3.5.2, 6.3.5.4, 6.3.5.5 | k141_11_95 or k141_21_190 or k141_40_106 or k141_40_143 or k141_73_52 or k141_9_231 or k141_9_232 or k141_9_255 | -
Glutamate Decarboxylase | L-Glutamate + H+ → 4-Aminobutanoate + CO2 | cytosol | 4.1.1.15 | k141_21_189 or k141_21_4 | -
Glutamate dehydrogenase  NAD | L-Glutamate + H2O + NAD+ ⇌ 2-Oxoglutarate + H+ + NADH + Ammonium | cytosol | 1.4.1.2, 1.4.1.3, 1.4.1.4 | k141_63_240 | -
Glutamate dehydrogenase (NADP) | L-Glutamate + H2O + NADP+ ⇌ 2-Oxoglutarate + H+ + NADPH + Ammonium | cytosol | 1.4.1.13, 1.4.1.3, 1.4.1.4 | k141_63_240 or (k141_40_106 and k141_9_235) | -
Glutamate synthase  NADH2 | 2-Oxoglutarate + L-Glutamine + H+ + NADH → 2 L-Glutamate + NAD+ | cytosol | 1.4.1.14 | k141_40_106 or k141_71_161 or k141_9_235 or (k141_9_235 and k141_9_236) | -
Glutamate synthase (NADPH) | 2-Oxoglutarate + L-Glutamine + H+ + NADPH → 2 L-Glutamate + NADP+ | cytosol | 1.4.1.13 | k141_40_106 or k141_71_161 or k141_9_235 or (k141_40_106 and k141_9_235) or (k141_9_235 and k141_9_236) | -

Subsystem: Glutamate metabolism